pyruvate fermentation to acetate and lactate I in Oryza sativa Japonica Group
Subsystem of Os_PlantSeed_SEED_model (rtsantos3/RiceMM), a genome-scale metabolic model of Oryza sativa Japonica Group. It holds 3 reactions and 18 genes.
The model file names no subsystems; reactions are grouped by the subsystem or pathway that their identifiers have in BiGG, VMH, KEGG or MetaCyc, so a group may be only a fragment of its pathway.

1. pyruvate:NAD+ 2-oxidoreductase (CoA-acetylating), EC 1.2.1.-, 1.2.1.M10, 1.2.4.1
   NAD + CoA + Pyruvate → NADH + CO2 + Acetyl-CoA  (stroma)
   Genes: (LOC_Os08g33440 or LOC_Os09g24320 or LOC_Os12g08170) and (LOC_Os01g23610 or LOC_Os05g06460) and LOC_Os04g02900 and (LOC_Os03g44300 or LOC_Os12g42230)

2. pyruvate:NAD+ 2-oxidoreductase (CoA-acetylating), EC 1.2.1.-, 1.2.1.M10, 1.2.4.1
   NAD + CoA + Pyruvate → NADH + CO2 + Acetyl-CoA  (matrix)
   Genes: (LOC_Os02g01500 or LOC_Os06g01630 or LOC_Os06g30460 or LOC_Os07g22720) and (LOC_Os01g22520 or LOC_Os05g06750) and (LOC_Os02g50620 or LOC_Os06g13720) and (LOC_Os08g42410 or LOC_Os09g33500)

3. pyruvate:NAD+ 2-oxidoreductase (CoA-acetylating), EC 1.2.1.-, 1.2.1.M10, 1.2.4.1
   NAD + CoA + Pyruvate → NADH + CO2 + Acetyl-CoA  (nucleus)
   Genes: LOC_Os01g23610 or LOC_Os05g06460

Genes: LOC_Os08g33440, LOC_Os09g24320, LOC_Os12g08170, LOC_Os01g23610, LOC_Os05g06460, LOC_Os04g02900, LOC_Os03g44300, LOC_Os12g42230, LOC_Os02g01500, LOC_Os06g01630, LOC_Os06g30460, LOC_Os07g22720, LOC_Os01g22520, LOC_Os05g06750, LOC_Os02g50620, LOC_Os06g13720, LOC_Os08g42410, LOC_Os09g33500